One subsystem of AGORA2 Enterococcus faecalis B15725, a genome-scale metabolic model of Enterococcus faecalis B15725, version 2.01: 12 reactions and 6 genes.

- Glyceraldehyde 3-phosphate + H+ + Pyruvate → CO2 + 1-deoxy-D-xylulose 5-phosphate in the cytosol. 1-deoxy-D-xylulose 5-phosphate synthase (EC 4.1.3.37), no gene assigned. MetaNetX MNXR55306.
- 1-deoxy-D-xylulose 5-phosphate + H+ + NADPH → 2-C-methyl-D-erythritol 4-phosphate + NADP+ in the cytosol. 1-deoxy-D-xylulose reductoisomerase (EC 1.1.1.267), no gene assigned.
- 2-C-methyl-D-erythritol 4-phosphate + CTP + H+ → 4-(cytidine 5-diphospho)-2-C-methyl-D-erythritol + Diphosphate in the cytosol. 2-C-methyl-D-erythritol 4-phosphate cytidylyltransferase (EC 2.7.7.60), encoded by Q93_RS05855. MetaNetX MNXR69431.
- 4-(cytidine 5-diphospho)-2-C-methyl-D-erythritol + ATP → 2-phospho-4-(cytidine 5-diphospho)-2-C-methyl-D-erythritol + ADP + H+ in the cytosol. 4-(cytidine 5-diphospho)-2-C-methyl-D-erythritol kinase (EC 2.7.1.148), encoded by Q93_RS10090. MetaNetX MNXR1102.
- 2-phospho-4-(cytidine 5-diphospho)-2-C-methyl-D-erythritol → 2-C-methyl-D-erythritol 2,4-cyclodiphosphate + CMP in the cytosol. 2-C-methyl-D-erythritol 2,4-cyclodiphosphate synthase (EC 4.6.1.12), encoded by Q93_RS10135. MetaNetX MNXR3474.
- 2-C-methyl-D-erythritol 2,4-cyclodiphosphate + NADH → 1-hydroxy-2-methyl-2-(E)-butenyl 4-diphosphate + H2O + NAD+ in the cytosol. 2C-methyl-D-erythritol 2,4 cyclodiphosphate dehydratase (EC 1.17.7.1), no gene assigned. MetaNetX MNXR55700.
- 1-hydroxy-2-methyl-2-(E)-butenyl 4-diphosphate + H+ + NADH → Dimethylallyl diphosphate + H2O + NAD+ in the cytosol. 1-hydroxy-2-methyl-2-(E)-butenyl 4-diphosphate reductase (dmpp) (EC 1.17.1.2), no gene assigned. MetaNetX MNXR68731.
- 2-trans,6-trans,10-trans-geranylgeranyl diphosphate(3-) + Isopentenyl diphosphate → all-trans-Pentaprenyl diphosphate + Diphosphate in the cytosol. geranylgeranyltranstransferase (EC 2.5.1.81), encoded by (Q93_RS05280 or Q93_RS20265) or Q93_RS20260. MetaNetX MNXR71442.
- Isopentenyl diphosphate + all-trans-Pentaprenyl diphosphate → all-trans-Hexaprenyl diphosphate + Diphosphate in the cytosol. trans-pentaprenyltranstransferase (EC 2.5.1.90), encoded by (Q93_RS20265 or Q93_RS05280) or Q93_RS20260. MetaNetX MNXR74519.
- all-trans-Hexaprenyl diphosphate + Isopentenyl diphosphate → all-trans-Heptaprenyl diphosphate + Diphosphate in the cytosol. trans-hexaprenyltranstransferase (EC 2.5.1.30), encoded by (Q93_RS05280 or Q93_RS20265) and Q93_RS20260. MetaNetX MNXR69238.
- all-trans-Heptaprenyl diphosphate + Isopentenyl diphosphate → all-trans-Octaprenyl diphosphate + Diphosphate in the cytosol. all-trans-Heptaprenyltransferase (EC 2.5.1.90), no gene assigned. MetaNetX MNXR74518.
- Farnesyl diphosphate + 4 Isopentenyl diphosphate → all-trans-Heptaprenyl diphosphate + 4 Diphosphate in the cytosol. prenyl transferase (EC 2.5.1.30), no gene assigned.

Subsystem: Terpenoid backbone biosynthesis